Pathway: Sulfur cycle - Luteibacter anthropi
KEGG pathway lanh01320
Organism: Luteibacter anthropi (Prokaryotes > Bacteria > other Gammaproteobacteria > Luteibacter)
Derived from the reference map by orthology, which does not show that the pathway is active here.
Class: Pathway map

Reactions:
* Sulfate => Adenylyl sulfate. ATP + Sulfate <=> Diphosphate + Adenylyl sulfate (R00529, EC 2.7.7.4). Catalysed by sulfate adenylyltransferase: KR767_07900.
* Sulfite => Hydrogen sulfide. Hydrogen sulfide + 3 NADP+ + 3 H2O <=> Sulfite + 3 NADPH + 3 H+ (R00858, EC 1.8.1.2). Catalysed by sulfite reductase (NADPH) flavoprotein alpha-component: KR767_12240.
* Hydrogen sulfide => L-Cysteine. O-Acetyl-L-serine + Hydrogen sulfide <=> L-Cysteine + Acetate (R00897, EC 2.5.1.47). Catalysed by cysteine synthase: cysK (KR767_04750), KR767_12075.
